One subsystem of S9_minglc_871_04-11-2021 (andreas-wagner-uzh/community-assembly-2022), a genome-scale metabolic model of an organism or community that the file does not name: 7 reactions.
The model file names no subsystems; reactions are grouped by the subsystem or pathway that their identifiers have in BiGG, VMH, KEGG or MetaCyc, so a group may be only a fragment of its pathway.

reaction | equation | compartment | EC | gene rule | PMID
rxn03644 | D-arabino-6-Phospho-hex-3-ulose <=> D-fructose-6-phosphate | cytosol | - | - | -
Methanol:oxygen oxidereductase | O2 + meoh => H2O2 + Formaldehyde | cytosol | - | - | -
(2R)-O-phospho-3-sulfolactate sulfo-lyase | (2R)-Phosphosulfolactate <=> Phosphoenolpyruvate + Sulfite | cytosol | - | - | -
rxn07849 | H2O + Formylmethanofuran => for + Methanofuran | cytosol | - | - | -
(R)-2-phospho-3-sulfolactate phosphohydrolase | H2O + (2R)-Phosphosulfolactate <=> Phosphate + (2R)-3-Sulfolactate | cytosol | - | - | -
NADH:trimethylamine-N-oxide oxidoreductase | tmao + fadh2 => H2O + FAD + tma | cytosol | - | - | -
Hydrogen:(acceptor) oxidoreductase | H2 + Coenzyme F420 <=> Reduced coenzyme F420 | cytosol | - | - | -

Subsystem: Methane metabolism